Path2Models BMID000000141884: Steroid biosynthesis
Organism: Mycobacterium paratuberculosis (strain ATCC BAA-968 / K-10)
2 reactions and 1 gene.
The model assigns no subsystems; reactions are grouped by the KEGG pathway of their KEGG reaction, so a group may be only a fragment of its pathway. Arrows are two-way because the pipeline did not curate directions.

1. sterol,NADPH:oxygen oxidoreductase (14-methyl cleaving), EC 1.14.13.70
   4 H2O + formate + 3 NADP(+) + 4α-methyl-5α-ergosta-8,14,24(28)-trien-3β-ol <-> 2 H(+) + obtusifoliol + 3 dioxygen + 3 NADPH  (intracellular)
   Genes: MAP0598c

2. Lanosterol,NADPH:oxygen oxidoreductase (14-methyl cleaving), EC 1.14.13.70
   2 H(+) + 3 dioxygen + lanosterol + 3 NADPH <-> 4,4-dimethyl-5alpha-cholesta-8,14,24-trien-3beta-ol + 4 H2O + formate + 3 NADP(+)  (intracellular)
   Genes: MAP0598c